Glycerophospholipid metabolism in an organism or community that the file does not name (part 1 of 2)
Subsystem of MegaModel for ASV00082;seqs=402005;samples=650 from 1 members (ModelSEED/MicrobiomeNotebooks), a genome-scale metabolic model of an organism or community that the file does not name. It holds 168 reactions and 19 genes.
The model file names no subsystems; reactions are grouped by the subsystem or pathway that their identifiers have in BiGG, VMH, KEGG or MetaCyc, so a group may be only a fragment of its pathway.

reaction | equation | compartment | EC | gene rule | PMID
AIHPDCOATA: 14-methyl-hexa-decanoyl-ACP[acyl-carrier-protein] transferase | 14-methyl-hexa-decanoyl-ACP + CoA <=> acyl carrier protein + fa12coa,Anteiso-C17:0 CoA Anteisoheptadecanoyl-CoA | cytosol | 2.3.1.180 | BN3261_RS10680 | -
2MBCOATA: 2-methylbutanoyl-CoA[acyl-carrier-protein] transferase | 2-methylbutanoyl-CoA(4-) + acyl carrier protein <=> 2-methylbutanoyl-ACP,2-methylbutyryl-ACP + CoA | cytosol | 2.3.1.180 | BN3261_RS10680 | -
AIPDCOATA: 12-methyl-tetra-decanoyl-ACP[acyl-carrier-protein] transferase | 12-methyl-tetra-decanoyl-ACP + CoA <=> acyl carrier protein + fa4coa,Anteiso-C15:0 CoA Anteisopentadecanoyl-CoA | cytosol | 2.3.1.180 | BN3261_RS10680 | -
IBCOATA: 2-methylpropionyl-CoA[acyl-carrier-protein] transferase | isobutyryl-CoA(4-) + acyl carrier protein <=> 2-methylpropionyl-ACP,isobutyryl-ACP + CoA | cytosol | 2.3.1.180 | BN3261_RS10680 | -
IHDCOATA: 14-methyl-pentadecanoyl-ACP[acyl-carrier-protein] transferase | 14-methyl-pentadecanoyl-ACP + CoA <=> acyl carrier protein + fa6coa,Iso-C16:0 CoA Isohexadecanoyl-CoA | cytosol | 2.3.1.180 | BN3261_RS10680 | -
IHPDCOATA: 15-methyl-hexa-decanoyl-ACP[acyl-carrier-protein] transferase | 15-methyl-hexa-decanoyl-ACP + CoA <=> acyl carrier protein + fa11coa, Iso-C17:0 CoA Isoheptadecanoyl-CoA | cytosol | 2.3.1.180 | BN3261_RS10680 | -
IPDCOATA: 13-methyl-tetra-decanoyl-ACP[acyl-carrier-protein] transferase | 13-methyl-tetra-decanoyl-ACP + CoA <=> acyl carrier protein + fa3coa,Iso-C15:0 CoA Isopentadecanoyl-CoA | cytosol | 2.3.1.180 | BN3261_RS10680 | -
ITDCOATA: 12-methyl-tridecanoyl-ACP[acyl-carrier-protein] transferase | 12-methyl-tridecanoyl-ACP + CoA <=> acyl carrier protein + fa1coa,Iso-C14:0 CoA Isotetradecanoyl-CoA | cytosol | 2.3.1.180 | BN3261_RS10680 | -
IVCOATA: 3-methylbutanoyl-CoA[acyl-carrier-protein] transferase | Isovaleryl-CoA + acyl carrier protein <=> 3-methylbutanoyl-ACP,isovaleryl-ACP + CoA | cytosol | 2.3.1.180 | BN3261_RS10680 | -
PMTCOATA: hexadecanoyl-ACP[acyl-carrier-protein] transferase | CoA + Palmitoyl-ACP (n-C16:0ACP) <=> acyl carrier protein + Palmitoyl-CoA (n-C16:0CoA) | cytosol | 2.3.1.180 | BN3261_RS10680 | -
STCOATA: stearyl-ACP[acyl-carrier-protein] transferase | CoA + Octadecanoyl-ACP (n-C18:0ACP) <=> acyl carrier protein + Stearoyl-CoA (n-C18:0CoA) | cytosol | 2.3.1.180 | BN3261_RS10680 | -
TDCOATA: tetradecanoyl-ACP[acyl-carrier-protein] transferase | CoA + Myristoyl-ACP (n-C14:0ACP) <=> acyl carrier protein + Tetradecanoyl-CoA (n-C14:0CoA) | cytosol | 2.3.1.180 | BN3261_RS10680 | -
ACOAAGPAT140: myristoyl-1-acylglycerol-3-phosphate O-acyltransferase | 1-tetradecanoyl-sn-glycerol 3-phosphate + Tetradecanoyl-CoA (n-C14:0CoA) => 1,2-ditetradecanoyl-sn-glycerol 3-phosphate + CoA | cytosol | 2.3.1.51 | BN3261_RS13260 or BN3261_RS11425 | -
DASYN140: CDP-diacylglycerol synthetase (n-C14:0) | CTP + H+ + 1,2-ditetradecanoyl-sn-glycerol 3-phosphate => CDP-1,2-ditetradecanoylglycerol + Diphosphate | cytosol | 2.7.7.41 | BN3261_RS12105 | -
PGSA140: Phosphatidylglycerol synthase (n-C14:0) | CDP-1,2-ditetradecanoylglycerol + Glycerol 3-phosphate => Phosphatidylglycerophosphate (ditetradecanoyl, n-C14:0) + CMP + H+ | cytosol | 2.7.8.5 | BN3261_RS13635 or BN3261_RS07285 | -
PSSA140: Phosphatidylserine syntase (n-C14:0) | CDP-1,2-ditetradecanoylglycerol + L-serine => CMP + H+ + phosphatidylserine (ditetradecanoyl, n-C14:0) | cytosol | 2.7.8.8 | BN3261_RS02085 | -
PSD140: Phosphatidylserine decarboxylase (n-C14:0) | phosphatidylserine (ditetradecanoyl, n-C14:0) + H+ => phosphatidylethanolamine (ditetradecanoyl, n-C14:0) + CO2 | cytosol | 4.1.1.65 | BN3261_RS02090 | -
ACOAAGPAT180: stearoyl-1-acylglycerol-3-phosphate O-acyltransferase | 1-octadecanoyl-sn-glycerol 3-phosphate + Stearoyl-CoA (n-C18:0CoA) => 1,2-dioctadecanoyl-sn-glycerol 3-phosphate + CoA | cytosol | 2.3.1.51 | BN3261_RS11425 or BN3261_RS13260 | -
DASYN180: CDP-diacylglycerol synthetase (n-C18:0) | CTP + H+ + 1,2-dioctadecanoyl-sn-glycerol 3-phosphate => CDP-1,2-dioctadecanoylglycerol + Diphosphate | cytosol | 2.7.7.41 | BN3261_RS12105 | -
PGSA180: Phosphatidylglycerol synthase (n-C18:0) | CDP-1,2-dioctadecanoylglycerol + Glycerol 3-phosphate => CMP + H+ + Phosphatidylglycerophosphate (dioctadecanoyl, n-C18:0) | cytosol | 2.7.8.5 | BN3261_RS07285 or BN3261_RS13635 | -
PGPP180: phosphatidylglycerol phosphate phosphatase (n-C18:0) | Phosphatidylglycerophosphate (dioctadecanoyl, n-C18:0) + H2O => Phosphatidylglycerol (dioctadecanoyl, n-C18:0) + phosphate | cytosol | 3.1.3.27 | - | -
CLPNS180: stearoyl-cardiolipin synthase | 2 Phosphatidylglycerol (dioctadecanoyl, n-C18:0) <=> cardiolipin (tetraoctadecanoyl, n-C18:0) + Glycerol | cytosol | 2.7.8.- | BN3261_RS06045 or BN3261_RS17420 or BN3261_RS09280 | -
CLPNS140: myristoyl-cardiolipin synthase | 2 Phosphatidylglycerol (ditetradecanoyl, n-C14:0) <=> cardiolipin (tetratetradecanoyl, n-C14:0) + Glycerol | cytosol | 2.7.8.- | BN3261_RS17420 or BN3261_RS06045 or BN3261_RS09280 | -
CLPNS160: palmitoyl-cardiolipin synthase | 2 Phosphatidylglycerol (dihexadecanoyl, n-C16:0) <=> cardiolipin (tetrahexadecanoyl, n-C16:0) + Glycerol | cytosol | 2.7.8.- | BN3261_RS09280 or BN3261_RS17420 or BN3261_RS06045 | -
CLPNSAI15: anteisopentadecanoyl-cardiolipin synthase | 2 Phosphatidylglycerol (12-methyl-tetradecanoyl, anteiso-C15) <=> cardiolipin (12-methyl-tetradecanoyl, anteiso-C15) + Glycerol | cytosol | 2.7.8.- | BN3261_RS06045 or BN3261_RS17420 or BN3261_RS09280 | -
CLPNSAI17: anteisoheptadecanoyl-cardiolipin synthase | 2 Phosphatidylglycerol (14-methyl-hexadecanoyl, anteiso-C17) <=> cardiolipin (14-methyl-hexadecanoyl, anteiso-C17) + Glycerol | cytosol | 2.7.8.- | BN3261_RS17420 or BN3261_RS06045 or BN3261_RS09280 | -
CLPNSI14: isotetradecanoyl-cardiolipin synthase | 2 Phosphatidylglycerol (12-methyltridecanoyl, iso-C14) <=> cardiolipin (12-methyl-tridecanoyl, iso-C14) + Glycerol | cytosol | 2.7.8.- | BN3261_RS09280 or BN3261_RS06045 or BN3261_RS17420 | -
CLPNSI15: isopentadecanoyl-cardiolipin synthase | 2 Phosphatidylglycerol (13-methyltetradecanoyl, iso-C15) <=> cardiolipin (13-methyl-tetradecanoyl, iso-C15) + Glycerol | cytosol | 2.7.8.- | BN3261_RS09280 or BN3261_RS17420 or BN3261_RS06045 | -
CLPNSI16: isohexadecanoyl-cardiolipin synthase | 2 Phosphatidylglycerol (14-methylpentadecanoyl, iso-C16) <=> cardiolipin (14-methyl-pentadecanoyl, iso-C16) + Glycerol | cytosol | 2.7.8.- | BN3261_RS09280 or BN3261_RS06045 or BN3261_RS17420 | -
CLPNSI17: isoheptadecanoyl-cardiolipin synthase | 2 Phosphatidylglycerol (15-methyl-hexadecanoyl, iso-C17) <=> cardiolipin (15-methyl-hexadecanoyl, iso-C17) + Glycerol | cytosol | 2.7.8.- | BN3261_RS09280 or BN3261_RS17420 or BN3261_RS06045 | -
PSSA180: Phosphatidylserine syntase (n-C18:0) | CDP-1,2-dioctadecanoylglycerol + L-serine => CMP + H+ + phosphatidylserine (dioctadecanoyl, n-C18:0) | cytosol | 2.7.8.8 | BN3261_RS02085 | -
PSD180: Phosphatidylserine decarboxylase (n-C18:0) | phosphatidylserine (dioctadecanoyl, n-C18:0) + H+ => phosphatidylethanolamine (dioctadecanoyl, n-C18:0) + CO2 | cytosol | 4.1.1.65 | BN3261_RS02090 | -
ACOAAGPAT160: palmitoyl-1-acylglycerol-3-phosphate O-acyltransferase | 1-hexadecanoyl-sn-glycerol 3-phosphate + Palmitoyl-CoA (n-C16:0CoA) => 1,2-dihexadecanoyl-sn-glycerol 3-phosphate + CoA | cytosol | 2.3.1.51 | BN3261_RS11425 or BN3261_RS13260 | -
DASYN160: CDP-diacylglycerol synthetase (n-C16:0) | CTP + H+ + 1,2-dihexadecanoyl-sn-glycerol 3-phosphate => CDP-1,2-dihexadecanoylglycerol + Diphosphate | cytosol | 2.7.7.41 | BN3261_RS12105 | -
PGSA160: Phosphatidylglycerol synthase (n-C16:0) | CDP-1,2-dihexadecanoylglycerol + Glycerol 3-phosphate => Phosphatidylglycerophosphate (dihexadecanoyl, n-C16:0) + CMP + H+ | cytosol | 2.7.8.5 | BN3261_RS07285 or BN3261_RS13635 | -
PSSA160: Phosphatidylserine syntase (n-C16:0) | CDP-1,2-dihexadecanoylglycerol + L-serine => CMP + H+ + phosphatidylserine (dihexadecanoyl, n-C16:0) | cytosol | 2.7.8.8 | BN3261_RS02085 | -
PSD160: Phosphatidylserine decarboxylase (n-C16:0) | phosphatidylserine (dihexadecanoyl, n-C16:0) + H+ => phosphatidylethanolamine (dihexadecanoyl, n-C16:0) + CO2 | cytosol | 4.1.1.65 | BN3261_RS02090 | -
ACOAAGPATI14: isotetradecanoyl-1-acylglycerol-3-phosphate O-acyltransferase | 1-isotetradecanoyl-sn-glycerol 3-phosphate (12-methyl-tridecanoyl, iso-C14) + fa1coa,Iso-C14:0 CoA Isotetradecanoyl-CoA => 1,2-diisotetradecanoyl-sn-glycerol 3-phosphate (12-methyl-tridecanoyl, iso-C14) + CoA + H+ | cytosol | 2.3.1.51 | BN3261_RS11425 or BN3261_RS13260 | -
DASYNI14: isotetradecanoyl-phosphatidate cytidylyltransferase | CTP + H+ + 1,2-diisotetradecanoyl-sn-glycerol 3-phosphate (12-methyl-tridecanoyl, iso-C14) => CDP-1,2-diisotetradecanoylglycerol (12-methyl-tridecanoyl, iso-C14) + Diphosphate | cytosol | 2.7.7.41 | BN3261_RS12105 | -
PGSAI14: isotetradecanoyl-CDPdiacylglycerolsn-glycerol-3-phosphate 3-phosphatidyltransferase | CDP-1,2-diisotetradecanoylglycerol (12-methyl-tridecanoyl, iso-C14) + Glycerol 3-phosphate => Phosphatidylglycerophosphate (12-methyltridecanoyl, iso-C14) + CMP + H+ | cytosol | 2.7.8.5 | BN3261_RS07285 or BN3261_RS13635 | -
PSSAI14: isotetradecanoyl-CDPdiacylglycerol-serine O-phosphatidyltransferase | CDP-1,2-diisotetradecanoylglycerol (12-methyl-tridecanoyl, iso-C14) + L-serine => CMP + H+ + Phosphatidylserine (12-methyl-tridecanoyl, iso-C14) | cytosol | 2.7.8.8 | BN3261_RS02085 | -
PSDI14: isotetradecanoyl-phosphatidylserine decarboxylase | Phosphatidylserine (12-methyl-tridecanoyl, iso-C14) + H+ => Phosphatidylethanolamine (12-methyl-tridecanoyl, iso-C14) + CO2 | cytosol | 4.1.1.65 | BN3261_RS02090 | -
G3PATI14: isotetradecanoyl-glycerol-3-phosphate O-acyltransferase | Glycerol 3-phosphate + H+ + fa1coa,Iso-C14:0 CoA Isotetradecanoyl-CoA => 1-isotetradecanoyl-sn-glycerol 3-phosphate (12-methyl-tridecanoyl, iso-C14) + CoA | cytosol | 2.3.1.15 | BN3261_RS07505 and BN3261_RS07855 | -
ACOAAGPATI15: isopentadecanoyl-1-acylglycerol-3-phosphate O-acyltransferase | 1-isopentadecanoyl-sn-glycerol 3-phosphate (13-methyl-tetradecanoyl, iso-C15) + fa3coa,Iso-C15:0 CoA Isopentadecanoyl-CoA => 1,2-diisopentadecanoyl-sn-glycerol 3-phosphate (13-methyl-tetradecanoyl, iso-C15) + CoA + H+ | cytosol | 2.3.1.51 | BN3261_RS11425 or BN3261_RS13260 | -
DASYNI15: isopentadecanoyl-phosphatidate cytidylyltransferase | CTP + H+ + 1,2-diisopentadecanoyl-sn-glycerol 3-phosphate (13-methyl-tetradecanoyl, iso-C15) => CDP-1,2-diisopentadecanoylglycerol (13-methyl-tetradecanoyl, iso-C15) + Diphosphate | cytosol | 2.7.7.41 | BN3261_RS12105 | -
PGSAI15: isopentadecanoyl-CDPdiacylglycerolsn-glycerol-3-phosphate 3-phosphatidyltransferase | CDP-1,2-diisopentadecanoylglycerol (13-methyl-tetradecanoyl, iso-C15) + Glycerol 3-phosphate => Phosphatidylglycerophosphate (13-methyltetradecanoyl, iso-C15) + CMP + H+ | cytosol | 2.7.8.5 | BN3261_RS13635 or BN3261_RS07285 | -
PSSAI15: isopentadecanoyl-CDPdiacylglycerol-serine O-phosphatidyltransferase | CDP-1,2-diisopentadecanoylglycerol (13-methyl-tetradecanoyl, iso-C15) + L-serine => CMP + H+ + Phosphatidylserine (13-methyl-tetradecanoyl, iso-C15) | cytosol | 2.7.8.8 | BN3261_RS02085 | -
PSDI15: isopentadecanoyl-phosphatidylserine decarboxylase | Phosphatidylserine (13-methyl-tetradecanoyl, iso-C15) + H+ => Phosphatidylethanolamine (13-methyl-tetradecanoyl, iso-C15) + CO2 | cytosol | 4.1.1.65 | BN3261_RS02090 | -
G3PATI15: isopentadecanoyl-glycerol-3-phosphate O-acyltransferase | Glycerol 3-phosphate + H+ + fa3coa,Iso-C15:0 CoA Isopentadecanoyl-CoA => 1-isopentadecanoyl-sn-glycerol 3-phosphate (13-methyl-tetradecanoyl, iso-C15) + CoA | cytosol | 2.3.1.15 | BN3261_RS07505 and BN3261_RS07855 | -
ACOAAGPATI17: isoheptadecanoyl-1-acylglycerol-3-phosphate O-acyltransferase | 1-isoheptadecanoyl-sn-glycerol 3-phosphate (15-methyl-hexadecanoyl, iso-C17) + fa11coa, Iso-C17:0 CoA Isoheptadecanoyl-CoA => 1,2-diisoheptadecanoyl-sn-glycerol 3-phosphate (15-methyl-hexadecanoyl, iso-C17) + CoA | cytosol | 2.3.1.51 | BN3261_RS13260 or BN3261_RS11425 | -
DASYNI17: isoheptadecanoyl-phosphatidate cytidylyltransferase | CTP + H+ + 1,2-diisoheptadecanoyl-sn-glycerol 3-phosphate (15-methyl-hexadecanoyl, iso-C17) => CDP-1,2-diisoheptadecanoylglycerol (15-methyl-hexadecanoyl, iso-C17) + Diphosphate | cytosol | 2.7.7.41 | BN3261_RS12105 | -
PGSAI17: isoheptadecanoyl-CDPdiacylglycerolsn-glycerol-3-phosphate 3-phosphatidyltransferase | CDP-1,2-diisoheptadecanoylglycerol (15-methyl-hexadecanoyl, iso-C17) + Glycerol 3-phosphate => CMP + H+ + Phosphatidylglycerophosphate (15-methyl-hexadecanoyl, iso-C17) | cytosol | 2.7.8.5 | BN3261_RS07285 or BN3261_RS13635 | -
PGPPI17: isoheptadecanoyl-Phosphatidylglycerophosphate phosphohydrolase | Phosphatidylglycerophosphate (15-methyl-hexadecanoyl, iso-C17) + H2O => Phosphatidylglycerol (15-methyl-hexadecanoyl, iso-C17) + phosphate | cytosol | 3.1.3.27 | - | -
PSSAI17: isoheptadecanoyl-CDPdiacylglycerol-serine O-phosphatidyltransferase | CDP-1,2-diisoheptadecanoylglycerol (15-methyl-hexadecanoyl, iso-C17) + L-serine => CMP + H+ + Phosphatidylserine (15-methyl-hexadecanoyl, iso-C17) | cytosol | 2.7.8.8 | BN3261_RS02085 | -
PSDI17: isoheptadecanoyl-phosphatidylserine decarboxylase | Phosphatidylserine (15-methyl-hexadecanoyl, iso-C17) + H+ => Phosphatidylethanolamine (15-methyl-hexadecanoyl, iso-C17) + CO2 | cytosol | 4.1.1.65 | BN3261_RS02090 | -
PAI17P: isoheptadecanoyl-phosphatidic acid phosphatase | H2O + 1,2-diisoheptadecanoyl-sn-glycerol 3-phosphate (15-methyl-hexadecanoyl, iso-C17) => 1,2-Diisoheptadecanoyl-sn-glycerol + phosphate | cytosol | 3.1.3.4 | - | -
IHDGK: isoheptadecanoyl-Diacylglycerol kinase | 1,2-Diisoheptadecanoyl-sn-glycerol + ATP => ADP + H+ + 1,2-diisoheptadecanoyl-sn-glycerol 3-phosphate (15-methyl-hexadecanoyl, iso-C17) | cytosol | 2.7.1.107 | BN3261_RS16235 | -
G3PATI17: isoheptadecanoyl-glycerol-3-phosphate O-acyltransferase | Glycerol 3-phosphate + fa11coa, Iso-C17:0 CoA Isoheptadecanoyl-CoA => 1-isoheptadecanoyl-sn-glycerol 3-phosphate (15-methyl-hexadecanoyl, iso-C17) + CoA | cytosol | 2.3.1.15 | BN3261_RS07505 and BN3261_RS07855 | -
ACOAAGPATI16: isohexadecanoyl-1-acylglycerol-3-phosphate O-acyltransferase | 1-isohexadecanoyl-sn-glycerol 3-phosphate (14-methyl-pentadecanoyl, iso-C16) + fa6coa,Iso-C16:0 CoA Isohexadecanoyl-CoA => 1,2-diisohexadecanoyl-sn-glycerol 3-phosphate (14-methyl-pentadecanoyl, iso-C16) + CoA + H+ | cytosol | 2.3.1.51 | BN3261_RS11425 or BN3261_RS13260 | -
DASYNI16: isohexadecanoyl-phosphatidate cytidylyltransferase | CTP + H+ + 1,2-diisohexadecanoyl-sn-glycerol 3-phosphate (14-methyl-pentadecanoyl, iso-C16) => CDP-1,2-diisohexadecanoylglycerol (14-methyl-pentadecanoyl, iso-C16) + Diphosphate | cytosol | 2.7.7.41 | BN3261_RS12105 | -
PGSAI16: isohexadecanoyl-CDPdiacylglycerolsn-glycerol-3-phosphate 3-phosphatidyltransferase | CDP-1,2-diisohexadecanoylglycerol (14-methyl-pentadecanoyl, iso-C16) + Glycerol 3-phosphate => Phosphatidylglycerophosphate (14-methylpentadecanoyl, iso-C16) + CMP + H+ | cytosol | 2.7.8.5 | BN3261_RS07285 or BN3261_RS13635 | -
PSSAI16: isohexadecanoyl-CDPdiacylglycerol-serine O-phosphatidyltransferase | CDP-1,2-diisohexadecanoylglycerol (14-methyl-pentadecanoyl, iso-C16) + L-serine => CMP + H+ + Phosphatidylserine (14-methyl-pentadecanoyl, iso-C16) | cytosol | 2.7.8.8 | BN3261_RS02085 | -
PSDI16: isohexadecanoyl-phosphatidylserine decarboxylase | Phosphatidylserine (14-methyl-pentadecanoyl, iso-C16) + H+ => Phosphatidylethanolamine (14-methyl-pentadecanoyl, iso-C16) + CO2 | cytosol | 4.1.1.65 | BN3261_RS02090 | -
G3PATI16: isohexadecanoyl-glycerol-3-phosphate O-acyltransferase | Glycerol 3-phosphate + H+ + fa6coa,Iso-C16:0 CoA Isohexadecanoyl-CoA => 1-isohexadecanoyl-sn-glycerol 3-phosphate (14-methyl-pentadecanoyl, iso-C16) + CoA | cytosol | 2.3.1.15 | BN3261_RS07505 and BN3261_RS07855 | -
ACOAAGPATAI15: anteisopentadecanoyl-1-acylglycerol-3-phosphate O-acyltransferase | 1-anteisopentadecanoyl-sn-glycerol 3-phosphate (12-methyl-tetradecanoyl, anteiso-C15) + fa4coa,Anteiso-C15:0 CoA Anteisopentadecanoyl-CoA => 1,2-dianteisopentadecanoyl-sn-glycerol 3-phosphate (12-methyl-tetradecanoyl, anteiso-C15) + CoA + H+ | cytosol | 2.3.1.51 | BN3261_RS11425 or BN3261_RS13260 | -
DASYNAI15: anteisopentadecanoyl-phosphatidate cytidylyltransferase | CTP + H+ + 1,2-dianteisopentadecanoyl-sn-glycerol 3-phosphate (12-methyl-tetradecanoyl, anteiso-C15) => CDP-1,2-dianteisopentadecanoylglycerol (12-methyl-tetradecanoyl, anteiso-C15) + Diphosphate | cytosol | 2.7.7.41 | BN3261_RS12105 | -
PGSAAI15: anteisopentadecanoyl-CDPdiacylglycerolsn-glycerol-3-phosphate 3-phosphatidyltransferase | CDP-1,2-dianteisopentadecanoylglycerol (12-methyl-tetradecanoyl, anteiso-C15) + Glycerol 3-phosphate => Phosphatidylglycerophosphate (12-methyl-tetradecanoyl, anteiso-C15) + CMP + H+ | cytosol | 2.7.8.5 | BN3261_RS13635 or BN3261_RS07285 | -
PSSAAI15: anteisopentadecanoyl-CDPdiacylglycerol-serine O-phosphatidyltransferase | CDP-1,2-dianteisopentadecanoylglycerol (12-methyl-tetradecanoyl, anteiso-C15) + L-serine => CMP + H+ + Phosphatidylserine (12-methyl-tetradecanoyl, anteiso-C15) | cytosol | 2.7.8.8 | BN3261_RS02085 | -
PSDAI15: anteisopentadecanoyl-phosphatidylserine decarboxylase | Phosphatidylserine (12-methyl-tetradecanoyl, anteiso-C15) + H+ => Phosphatidylethanolamine (12-methyl-tetradecanoyl, anteiso-C15) + CO2 | cytosol | 4.1.1.65 | BN3261_RS02090 | -
G3PATAI15: anteisopentadecanoyl-glycerol-3-phosphate O-acyltransferase | fa4coa,Anteiso-C15:0 CoA Anteisopentadecanoyl-CoA + Glycerol 3-phosphate + H+ => 1-anteisopentadecanoyl-sn-glycerol 3-phosphate (12-methyl-tetradecanoyl, anteiso-C15) + CoA | cytosol | 2.3.1.15 | BN3261_RS07855 and BN3261_RS07505 | -
ACOAAGPATAI17: anteisoheptadecanoyl-1-acylglycerol-3-phosphate O-acyltransferase | 1-anteisoheptadecanoyl-sn-glycerol 3-phosphate (14-methyl-hexadecanoyl, anteiso-C17) + fa12coa,Anteiso-C17:0 CoA Anteisoheptadecanoyl-CoA => 1,2-dianteisoheptadecanoyl-sn-glycerol 3-phosphate (14-methyl-hexadecanoyl, anteiso-C17) + CoA | cytosol | 2.3.1.51 | BN3261_RS11425 or BN3261_RS13260 | -
DASYNAI17: anteisoheptadecanoyl-phosphatidate cytidylyltransferase | CTP + H+ + 1,2-dianteisoheptadecanoyl-sn-glycerol 3-phosphate (14-methyl-hexadecanoyl, anteiso-C17) => CDP-1,2-dianteisoheptadecanoylglycerol (14-methyl-hexadecanoyl, anteiso-C17) + Diphosphate | cytosol | 2.7.7.41 | BN3261_RS12105 | -
PGSAAI17: anteisoheptadecanoyl-CDPdiacylglycerolsn-glycerol-3-phosphate 3-phosphatidyltransferase | CDP-1,2-dianteisoheptadecanoylglycerol (14-methyl-hexadecanoyl, anteiso-C17) + Glycerol 3-phosphate => CMP + H+ + Phosphatidylglycerophosphate (14-methyl-hexadecanoyl, anteiso-C17) | cytosol | 2.7.8.5 | BN3261_RS13635 or BN3261_RS07285 | -
PGPPAI17: anteisoheptadecanoyl-Phosphatidylglycerophosphate phosphohydrolase | Phosphatidylglycerophosphate (14-methyl-hexadecanoyl, anteiso-C17) + H2O => Phosphatidylglycerol (14-methyl-hexadecanoyl, anteiso-C17) + phosphate | cytosol | 3.1.3.27 | - | -
PSSAAI17: anteisoheptadecanoyl-CDPdiacylglycerol-serine O-phosphatidyltransferase | CDP-1,2-dianteisoheptadecanoylglycerol (14-methyl-hexadecanoyl, anteiso-C17) + L-serine => CMP + H+ + Phosphatidylserine (14-methyl-hexadecanoyl, anteiso-C17) | cytosol | 2.7.8.8 | BN3261_RS02085 | -
PSDAI17: anteisoheptadecanoyl-phosphatidylserine decarboxylase | Phosphatidylserine (14-methyl-hexadecanoyl, anteiso-C17) + H+ => Phosphatidylethanolamine (14-methyl-hexadecanoyl, anteiso-C17) + CO2 | cytosol | 4.1.1.65 | BN3261_RS02090 | -
PAAI17P: anteisoheptadecanoyl-phosphatidic acid phosphatase | H2O + 1,2-dianteisoheptadecanoyl-sn-glycerol 3-phosphate (14-methyl-hexadecanoyl, anteiso-C17) => 1,2-Dianteisoheptadecanoyl-sn-glycerol + phosphate | cytosol | 3.1.3.4 | - | -
AIHDUDPMG: anteisoheptadecanoyl-UDP-glucosyltransferase (monoglucosyl) | 1,2-Dianteisoheptadecanoyl-sn-glycerol + UDPglucose <=> Monoglucosyl-1,2 dianteisoheptadecanoylglycerol + UDP + H+ | cytosol | - | - | -
AIHDUPDG: anteisoheptadecanoyl-UDP-glucosyltransferase (diglucosyl) | Monoglucosyl-1,2 dianteisoheptadecanoylglycerol + UDPglucose <=> Diglucosyl-1,2 dianteisoheptadecanoylglycerol + H+ + UDP | cytosol | - | - | -
IAHDGK: anteisoheptadecanoyl-Diacylglycerol kinase | 1,2-Dianteisoheptadecanoyl-sn-glycerol + ATP => ADP + H+ + 1,2-dianteisoheptadecanoyl-sn-glycerol 3-phosphate (14-methyl-hexadecanoyl, anteiso-C17) | cytosol | 2.7.1.107 | BN3261_RS16235 | -
G3PATAI17: anteisoheptadecanoyl-glycerol-3-phosphate O-acyltransferase | fa12coa,Anteiso-C17:0 CoA Anteisoheptadecanoyl-CoA + Glycerol 3-phosphate => 1-anteisoheptadecanoyl-sn-glycerol 3-phosphate (14-methyl-hexadecanoyl, anteiso-C17) + CoA | cytosol | 2.3.1.15 | BN3261_RS07505 and BN3261_RS07855 | -
DAGK120: diacylglycerol kinase (n-C12:0) | 1,2-Diacyl-sn-glycerol (didodecanoyl, n-C12:0) + ATP => ADP + H+ + 1,2-didodecanoyl-sn-glycerol 3-phosphate | cytosol | 2.7.1.107 | BN3261_RS16235 | -
DASYN120: CDP-diacylglycerol synthetase (n-C12:0) | CTP + H+ + 1,2-didodecanoyl-sn-glycerol 3-phosphate => CDP-1,2-didodecanoylglycerol + Diphosphate | cytosol | 2.7.7.41 | BN3261_RS12105 | -